One subsystem of EMBL GEMs Catonella morbi ATCC 51271, a genome-scale metabolic model of Catonella morbi ATCC 51271: 5 reactions and 3 genes.
The model file names no subsystems; reactions are grouped by the subsystem or pathway that their identifiers have in BiGG, VMH, KEGG or MetaCyc, so a group may be only a fragment of its pathway.

1. Nicotinate-mononucleotide adenylyltransferase, EC 6.3.5.1
   ATP + Deamino-NAD+ + L-Glutamine + H2O => AMP + L-Glutamate + H+ + NAD+ + Diphosphate  (cytosol)
   Genes: WP_023353823.1

2. Nicotinamide ribonucleotide phosphohydrolase, EC 3.1.3.5
   H2O + NMN => Phosphate + N Ribosylnicotinamide C11H15N2O5  (cytosol)
   Genes: WP_035041318.1

3. Purine nucleoside phosphorylase, EC 2.4.2.1
   Phosphate + N Ribosylnicotinamide C11H15N2O5 <=> H+ + Nicotinamide + Alpha-D-Ribose 1-phosphate  (cytosol)
   Genes: WP_035041026.1

4. Nucleotide phosphatase, EC 2.4.2.1
   H+ + Nicotinate + Alpha-D-Ribose 1-phosphate => Phosphate + Nicotinate D-ribonucleoside  (cytosol)
   Genes: WP_035041026.1

5. Nicotinate D-ribonucleotide synthase (ATP), EC 2.7.1.173
   ATP + Nicotinate D-ribonucleoside => ADP + H+ + Nicotinate D-ribonucleotide  (cytosol)
   Genes: WP_035041318.1

Subsystem: NAD Metabolism